Alcanivorax-pacificus (paromita98/RECONSTRUCTION-OF-GENOME-SCALE-METABOLIC-MODEL): 4-nitrophenol degradation I
Organism: Isoalcanivorax pacificus
5 reactions and 5 genes.

- H2O + NAD + 4-Hydroxymuconic semialdehyde => 2 H+ + NADH + Maleylacetate in the cytosol. 4-Hydroxymuconic-semialdehyde:NAD+ oxidoreductase (EC 1.2.1.61), encoded by NZ_CP004387_1_1313263_1312028 or NZ_CP004387_1_1556292_1557737 or NZ_CP004387_1_1605592_1607118 or NZ_CP004387_1_773321_771885.
- H+ + NADH + Maleylacetate => NAD + 3-Oxoadipate in the cytosol. 3-oxoadipate:NAD+ oxidoreductase (EC 1.3.1.32), no gene assigned.
- H+ + NADPH + Maleylacetate => NADP + 3-Oxoadipate in the cytosol. 3-oxoadipate:NADP+ oxidoreductase (EC 1.3.1.32), no gene assigned.
- H+ + NADPH + Chinone => NADP + Quinol in the cytosol. NADPH:p-benzoquinone oxidoreductase (EC 1.6.5.6), encoded by NZ_CP004387_1_3885515_3886108.
- H+ + NADH + 5-Methylmaleylacetate => NAD + 2-Methyl-3-oxoadipate in the cytosol. maleylacetate reductase (EC 1.3.1.32), no gene assigned.

Genes: NZ_CP004387_1_1313263_1312028, NZ_CP004387_1_1556292_1557737, NZ_CP004387_1_1605592_1607118, NZ_CP004387_1_773321_771885, NZ_CP004387_1_3885515_3886108